Folate metabolism in Salmonella enterica subsp enterica serovar Enteritidis str 2010K 2599
Subsystem of AGORA2 Salmonella enterica subsp enterica serovar Enteritidis str 2010K 2599, a genome-scale metabolic model of Salmonella enterica subsp enterica serovar Enteritidis str 2010K 2599, version 2.01. It holds 22 reactions and 19 genes.

- chorismate + L-glutamine → 4-amino-4-deoxychorismate + L-glutamate in the cytosol. 4-amino-4-deoxychorismate synthase (EC 2.6.1.85), encoded by 1182758.3.4552_21.peg or 1182758.3.70_22.peg. MetaNetX MNXR30623.
- 4-amino-4-deoxychorismate → 4-Aminobenzoate + H+ + Pyruvate in the cytosol. 4-aminobenzoate synthase (EC 4.1.3.38), encoded by 1182758.3.679.peg. MetaNetX MNXR467.
- 2-Amino-4-hydroxy-6-hydroxymethyl-7,8-dihydropteridine diphosphate + 4-Aminobenzoate → Dihydropteroate + Diphosphate in the cytosol. dihydropteroate synthase (EC 2.5.1.15), encoded by 1182758.3.3621.peg or 1182758.3.3622.peg. MetaNetX MNXR69004.
- ATP + Dihydropteroate + L-glutamate → ADP + 7,8-Dihydrofolate + H+ + phosphate in the cytosol. dihydrofolate synthase (EC 6.3.2.12), encoded by 1182758.3.2520_11_19.peg. MetaNetX MNXR32670.
- 7,8-Dihydrofolate + NADP+ ⇌ Folate + NADPH in the cytosol. dihydrofolate reductase (EC 1.5.1.3), encoded by YS1_RS0116540. MetaNetX MNXR2269.
- 7,8-Dihydrofolate + H+ + NADPH ⇌ NADP+ + 5,6,7,8-Tetrahydrofolate in the cytosol. Dihydrofolate Reductase (EC 1.5.1.3), encoded by 1182758.3.3345_12.peg. Rhea 15012; KEGG R00939; MetaNetX MNXR97401.
- ATP + L-glutamate + 5,6,7,8-Tetrahydrofolate → ADP + H+ + phosphate + Tetrahydrofolyl-[Glu](2) in the cytosol. TetrahydrofolateL-glutamate gamma-ligase (ADP-forming) (EC 6.3.2.17), encoded by 1182758.3.2520_11_19.peg. MetaNetX MNXR82872.
- 10-Formyltetrahydrofolate + ATP + 4 L-glutamate → 10-formyltetrahydrofolate-[Glu](5) + ADP + 3 H2O + H+ + phosphate in the cytosol. Folylpolyglutamate Synthetase (10Fthf) (EC 6.3.2.17), encoded by YS1_RS0112505 and YS1_RS0112505. MetaNetX MNXR81305.
- meso-2,6-Diaminoheptanedioate + H2O + NADP+ ⇌ H+ + L-2-Amino-6-oxopimelate + NADPH + Ammonium in the cytosol. Meso-diaminopimelate D-dehydrogenase (EC 1.4.1.16), encoded by 1182758.3.1881.peg or 1182758.3.2514.peg or 1182758.3.2515.peg. MetaNetX MNXR93769.
- 7,8-dihydroneopterin 3-triphosphate(4-) + H2O → Dihydroneopterin monophosphate + H+ + Diphosphate in the cytosol. Dihydroneopterin triphosphate pyrophosphatase (EC 3.6.1.-), no gene assigned. MetaNetX MNXR1717.
- Dihydroneopterin monophosphate + H2O → Dihydroneopterin + phosphate in the cytosol. Dihydroneopterin monophosphate dephosphorylase (EC 3.6.1.-), no gene assigned. MetaNetX MNXR1716.
- Dihydroneopterin → 2-Amino-4-hydroxy-6-hydroxymethyl-7,8-dihydropteridine + glycolaldehyde in the cytosol. dihydroneopterin aldolase (EC 4.1.2.25), encoded by 1182758.3.2088_7.peg. MetaNetX MNXR1567.
- 2-Amino-4-hydroxy-6-hydroxymethyl-7,8-dihydropteridine + ATP → 2-Amino-4-hydroxy-6-hydroxymethyl-7,8-dihydropteridine diphosphate + AMP + H+ in the cytosol. 2-amino-4-hydroxy-6-hydroxymethyldihydropteridine diphosphokinase (EC 2.7.6.3), encoded by 1182758.3.3236.peg. MetaNetX MNXR55638.
- 5-formyltetrahydrofolate(2-) + ATP → ADP + 5,10-Methenyltetrahydrofolate + phosphate in the cytosol. 5-Formethyltetrahydrofolate Cyclo-Ligase (EC 6.3.3.2), encoded by YS1_RS0109580. Rhea 10491; KEGG R02301; MetaNetX MNXR99668.
- H2O + 5,10-Methenyltetrahydrofolate ⇌ 10-Formyltetrahydrofolate + H+ in the cytosol. Methenyltetrahydrofolate Cyclohydrolase (EC 3.5.4.9), encoded by YS1_RS0106935 and YS1_RS0106935. Rhea 23703; KEGG R01655; MetaNetX MNXR101748.
- 10-Formyltetrahydrofolate + H2O → Formate + H+ + 5,6,7,8-Tetrahydrofolate in the cytosol. formyltetrahydrofolate deformylase (EC 3.5.1.10), encoded by YS1_RS0121460. MetaNetX MNXR2317.
- 5,10-Methylenetetrahydrofolate + NADP+ ⇌ 5,10-Methenyltetrahydrofolate + NADPH in the cytosol. Methylenetetrahydrofolate Dehydrogenase (NADP) (EC 1.5.1.5), encoded by YS1_RS0106935 and YS1_RS0106935. Rhea 22815; KEGG R01220; MetaNetX MNXR101749.
- 5-Methyltetrahydrofolate + NADP+ ⇌ 2 H+ + 5,10-Methylenetetrahydrofolate + NADPH in the cytosol. methylenetetrahydrofolate reductase NADPH2 (EC 1.5.1.20), encoded by YS1_RS0118535. MetaNetX MNXR3645.
- GTP + H2O → Formamidopyrimidine nucleoside triphosphate in the cytosol. GTP 7, 8-8, 9-Dihydrolase (EC 3.5.4.16), encoded by YS1_RS0114355. MetaNetX MNXR2834.
- Formamidopyrimidine nucleoside triphosphate + H2O → 2,5-Diaminopyrimidine nucleoside triphosphate + Formate + H+ in the cytosol. Formamidopyrimidine Nucleoside Triphosphate 7, 8-8, 9-Dihydrolase (EC 3.5.4.16), encoded by YS1_RS0114355. MetaNetX MNXR85297.
- 2,5-Diaminopyrimidine nucleoside triphosphate → 2,5-Diamino-6-(5-triphosphoryl-3,4-trihydroxy-2-oxopentyl)- amino-4-oxopyrimidine in the cytosol. GTP 7, 8-8, 9-Dihydrolase (EC 3.5.4.16), encoded by YS1_RS0114355. MetaNetX MNXR74388.
- 7,8-dihydroneopterin 3-triphosphate(4-) + H2O → 2,5-Diamino-6-(5-triphosphoryl-3,4-trihydroxy-2-oxopentyl)- amino-4-oxopyrimidine in the cytosol. 2-Amino-4-Hydroxy-6- (Erythro-1, 2, 3-Trihydroxypropyl) Dihydropteridine Triphosphate 7, 8-8, 9-Dihydrolase (EC 3.5.4.16), encoded by YS1_RS0114355. MetaNetX MNXR74304.